One subsystem of AGORA2 Streptococcus agalactiae ILRI005, a genome-scale metabolic model of Streptococcus agalactiae ILRI005, version 2.01: 5 reactions and 4 genes.

reaction | equation | compartment | EC | gene rule | PMID
L-Glutamate 5-Semialdehyde Dehydratase (Spontaneous) | L-Glutamate 5-semialdehyde → 1-Pyrroline-5-carboxylate + Water + proton | cytosol | - | - | -
Glycine Amidinotransferase, Cytosolic | L-arginine + Glycine ⇌ guanidinoacetic acid + Ornithine | cytosol | 2.1.4.1 | MSA_RS01945 or MSA_RS09410 | -
ornithine carbamoyltransferase | Carbamoyl phosphate + Ornithine ⇌ L-citrulline + proton + hydrogenphosphate | cytosol | 2.1.3.3 | 1309807.3.2078_21.peg or 1309807.3.2145_21.peg | -
Ornithine Decarboxylase | proton + Ornithine → Carbon dioxide + Putrescine | cytosol | 4.1.1.17 | - | -
Spermidine Synthase | S-Adenosylmethioninamine + Putrescine → 5-Methylthioadenosine + proton + Spermidine | cytosol | 2.5.1.16 | - | -

Genes: MSA_RS01945, MSA_RS09410, 1309807.3.2078_21.peg, 1309807.3.2145_21.peg

Subsystem: Urea cycle